One subsystem of Path2Models BMID000000142028, a genome-scale metabolic model of Escherichia coli O157:H7 (strain TW14359 / EHEC): 26 reactions and 47 genes.
The model assigns no subsystems; reactions are grouped by the KEGG pathway of their KEGG reaction, so a group may be only a fragment of its pathway. Arrows are two-way because the pipeline did not curate directions.

reaction | equation | compartment | EC | gene rule | PMID
D-fructose-1,6-bisphosphate D-glyceraldehyde-3-phosphate-lyase (glycerone-phosphate-forming) | D-fructofuranose 1,6-bisphosphate(4-) <-> D-glyceraldehyde 3-phosphate + glycerone phosphate | intracellular | 4.1.2.13 | ECSP_2892 or ECSP_3891 or ECSP_5185 | -
ATP:D-fructose-6-phosphate 1-phosphotransferase | H(+) + D-fructofuranose 1,6-bisphosphate(4-) + ADP <-> ATP + beta-D-fructofuranose 6-phosphate(2-) | intracellular | 2.7.1.11 | ECSP_2291 or ECSP_4978 or ECSP_4988 or ECSP_5332 | -
D-Fructose-1,6-bisphosphate 1-phosphohydrolase | H2O + D-fructofuranose 1,6-bisphosphate(4-) <-> beta-D-fructofuranose 6-phosphate(2-) + phosphate | intracellular | 3.1.3.11 | ECSP_4988 or ECSP_5332 or ECSP_2291 or ECSP_4978 | -
3-Phosphoserine:2-oxoglutarate aminotransferase | 2-oxoglutarate + O-phospho-L-serine <-> 3-phospho-hydroxypyruvate + L-glutamate | intracellular | 2.6.1.52 | ECSP_1011 | -
3-Phospho-D-glycerate:NAD+ 2-oxidoreductase | H(+) + NADH(2-) + 3-phospho-hydroxypyruvate <-> 3-phospho-D-glycerate + NAD(+) | intracellular | 1.1.1.95 | ECSP_3880 | -
2-Phospho-D-glycerate 2,3-phosphomutase | 3-phospho-D-glycerate <-> 2-phospho-D-glycerate | intracellular | 5.4.2.1, 5.4.2.4 | ECSP_0807 or ECSP_4609 or ECSP_5478 | -
2-phospho-D-glycerate hydro-lyase (phosphoenolpyruvate-forming) | H2O + phosphoenolpyruvate <-> 2-phospho-D-glycerate | intracellular | 4.2.1.11 | ECSP_3731 | -
(S)-malate:NAD+ oxidoreductase | H(+) + NADH(2-) + oxaloacetate <-> NAD(+) + (S)-malate | intracellular | 1.1.1.299, 1.1.1.37, 1.1.1.38 | ECSP_4205 | -
D-Glycerate:NAD+ 2-oxidoreductase | H(+) + NADH(2-) + 3-hydroxypyruvate <-> D-glycerate + NAD(+) | intracellular | 1.1.1.26, 1.1.1.29, 1.1.1.79, 1.1.1.81 | ECSP_1334 | -
Formate:NAD+ oxidoreductase | formate + NAD(+) <-> NADH(2-) + CO(2) | intracellular | 1.2.1.2 | ECSP_1959 or ECSP_1960 or ECSP_4950 or ECSP_4951 or ECSP_4952 or ECSP_4953 or ECSP_5176 | -
phosphate:oxaloacetate carboxy-lyase (adding phosphate;phosphoenolpyruvate-forming) | H(+) + oxaloacetate + phosphate <-> CO(2) + H2O + phosphoenolpyruvate | intracellular | 4.1.1.31 | ECSP_5025 or ECSP_4353 | -
pyruvate:ferredoxin 2-oxidoreductase (CoA-acetylating) | H(+) + CO(2) + reduced ferredoxin + acetyl-CoA(4-) <-> CoA + oxidized ferredoxin + pyruvate | intracellular | 1.2.7.-, 1.2.7.1 | ECSP_0115 or ECSP_0116 or ECSP_0117 or ECSP_1007 or ECSP_4086 or ECSP_5020 or ECSP_1875 | -
ATP:pyruvate,water phosphotransferase | H2O + pyruvate + ATP <-> 2 H(+) + AMP + phosphoenolpyruvate + phosphate | intracellular | 2.7.9.2 | ECSP_2269 or ECSP_2243 or ECSP_2428 | -
formate:NADP+ oxidoreductase | formate + NADP(+) <-> CO(2) + NADPH | intracellular | 1.2.1.2, 1.2.1.43 | ECSP_1959 or ECSP_1960 or ECSP_4950 or ECSP_4951 or ECSP_4952 or ECSP_4953 or ECSP_5176 | -
S-(hydroxymethyl)glutathione dehydrogenase | H(+) + NADH(2-) + S-formylglutathionate(1-) <-> S-(hydroxymethyl)glutathione(1-) + NAD(+) | intracellular | 1.-.-.-, 1.1.1.284 | ECSP_0420 | -
methanol:NAD+ oxidoreductase | H(+) + NADH(2-) + formaldehyde <-> methanol + NAD(+) | intracellular | 1.1.1.244 | ECSP_2300 or ECSP_5012 or ECSP_6092 | -
Methanol:oxygen oxidereductase | hydrogen peroxide + formaldehyde <-> methanol + dioxygen | intracellular | 1.1.3.13 | ECSP_2300 or ECSP_5012 or ECSP_6092 | -
methanol:ferricytochrome-c oxidoreductase | 2 H(+) + 2 ferrocytochrome c + formaldehyde <-> methanol + 2 ferricytochrome c | intracellular | 1.1.2.7 | ECSP_2300 or ECSP_5012 or ECSP_6092 | -
O-phospho-L-serine phosphohydrolase | H2O + O-phospho-L-serine <-> L-serine + phosphate | intracellular | 3.1.3.2, 3.1.3.26, 3.1.3.3, 3.1.3.8 | ECSP_5470 | -
5,10-Methylenetetrahydrofolate:glycine hydroxymethyltransferase | (6R)-5,10-methylenetetrahydrofolate + H2O + glycine <-> L-serine + (6S)-5,6,7,8-tetrahydrofolate | intracellular | 2.1.2.1 | ECSP_3495 or ECSP_3872 | -
5,10-methylenetetrahydromethanopterin:glycine hydroxymethyltransferase | H2O + glycine + 5,10-methylenetetrahydromethanopterin(3-) <-> L-serine + 5,6,7,8-tetrahydromethanopterin(3-) | intracellular | 2.1.2.-, 2.1.2.1 | ECSP_3495 | -
L-Serine:glyoxylate aminotransferase | L-serine + glyoxylate <-> glycine + 3-hydroxypyruvate | intracellular | 2.6.1.45 | ECSP_3495 | -
acetyl-CoA:phosphate acetyltransferase | CoA + acetyl phosphate(2-) <-> acetyl-CoA(4-) + phosphate | intracellular | 2.3.1.8 | ECSP_3172 or ECSP_3396 | -
Acetate:CoA ligase (AMP-forming) | diphosphate(3-) + AMP + acetyl-CoA(4-) <-> CoA + acetate + ATP | intracellular | 6.2.1.1 | ECSP_5166 | -
ATP:acetate phosphotransferase | acetyl phosphate(2-) + ADP <-> acetate + ATP | intracellular | 2.7.2.1, 2.7.2.15 | ECSP_3171 | -
S-Formylglutathione hydrolase | H2O + S-formylglutathionate(1-) <-> H(+) + formate + glutathione | intracellular | 3.1.2.12 | ECSP_0419 or ECSP_3032 | -

Genes: ECSP_2892, ECSP_3891, ECSP_5185, ECSP_3731, ECSP_0807, ECSP_4609, ECSP_5478, ECSP_2291, ECSP_4978, ECSP_4988, ECSP_5332, ECSP_5166, ECSP_4205, ECSP_3880, ECSP_1011, ECSP_5470, ECSP_3495, ECSP_3872, ECSP_1334, ECSP_3172, ECSP_3396, ECSP_3171, ECSP_5025, ECSP_4353, ECSP_2269, ECSP_2243, ECSP_2428, ECSP_1959, ECSP_1960, ECSP_4950, ECSP_4951, ECSP_4952, ECSP_4953, ECSP_5176, ECSP_0419, ECSP_3032, ECSP_0420, ECSP_2300, ECSP_5012, ECSP_6092, ECSP_0115, ECSP_0116, ECSP_0117, ECSP_1007, ECSP_4086, ECSP_5020, ECSP_1875

Subsystem: Methane metabolism